nvulgaris (SophiaSantos/DesignOptimizationMicrobialCommunities): Glycine, serine and threonine metabolism
Organism: an organism or community that the file does not name
22 reactions.
The model file names no subsystems; reactions are grouped by the subsystem or pathway that their identifiers have in BiGG, VMH, KEGG or MetaCyc, so a group may be only a fragment of its pathway.

1. ATP+L-Aspartate=>ADP+4-Phospho-L-aspartate (R00480_C4__cytop)
   asp L L-Aspartate + atp ATP -> adp ADP + 4pasp 4-Phospho-L-aspartate  (CYTOPLASMIC)

2. L-Aspartate4-semialdehyde+Orthophosphate+NADP+<=>4-Phospho-L-aspartate+NADPH+H+ (R02291_C4__cytop)
   nadp NADP+ + aspsa_L-Aspartate 4-semialdehyde_C4H7NO3 + pi Orthophosphate <-> nadph NADPH + h H+ + 4pasp 4-Phospho-L-aspartate  (CYTOPLASMIC)

3. Betainealdehyde+NAD++H2O<=>Betaine+NADH+2H+ (R02565_C4__cytop)
   nad NAD+ + betald_Betaine aldehyde_C5H12NO + H2O <-> glyb Betaine + nadh NADH + 2 h H+  (CYTOPLASMIC)

4. Betainealdehyde+NADP++H2O<=>Betaine+NADPH+2H+ (R02566_C4__cytop)
   nadp NADP+ + betald_Betaine aldehyde_C5H12NO + H2O <-> glyb Betaine + nadph NADPH + 2 h H+  (CYTOPLASMIC)

5. L-Homoserine+NADP+<=>L-Aspartate4-semialdehyde+NADPH+H+ (R01775_C4__cytop)
   hom L L-Homoserine + nadp NADP+ <-> nadph NADPH + aspsa_L-Aspartate 4-semialdehyde_C4H7NO3 + h H+  (CYTOPLASMIC)

6. L-Homoserine+NAD+<=>L-Aspartate4-semialdehyde+NADH+H+ (R01773_C4__cytop)
   hom L L-Homoserine + nad NAD+ <-> aspsa_L-Aspartate 4-semialdehyde_C4H7NO3 + nadh NADH + h H+  (CYTOPLASMIC)

7. D-Glycerate+NADP+<=>Hydroxypyruvate+NADPH+H+ (R01392_C4__cytop)
   nadp NADP+ + glyc R D-Glycerate <-> nadph NADPH + hpyr Hydroxypyruvate + h H+  (CYTOPLASMIC)

8. Dihydrolipoylprotein+NAD+<=>Lipoylprotein+NADH+H+ (R03815_C4__cytop)
   nad NAD+ + dhlpro Dihydrolipoylprotein <-> lpro Lipoylprotein + nadh NADH + h H+  (CYTOPLASMIC)

9. Choline+NAD+<=>Betainealdehyde+NADH+H+ (R08557_C4__cytop)
   chol Choline + nad NAD+ <-> betald_Betaine aldehyde_C5H12NO + nadh NADH + h H+  (CYTOPLASMIC)

10. Choline+NADP+<=>Betainealdehyde+NADPH+H+ (R08558_C4__cytop)
   nadp NADP+ + chol Choline <-> nadph NADPH + betald_Betaine aldehyde_C5H12NO + h H+  (CYTOPLASMIC)

11. D-Glycerate+NAD+<=>Hydroxypyruvate+NADH+H+ (R01388_C4__cytop)
   nad NAD+ + glyc R D-Glycerate <-> nadh NADH + hpyr Hydroxypyruvate + h H+  (CYTOPLASMIC)

12. 3-Phospho-D-glycerate+NAD+<=>3-Phosphonooxypyruvate+NADH+H+ (R01513_C4__cytop)
   nad NAD+ + 3pg 3-Phospho-D-glycerate <-> 3php 3-Phosphonooxypyruvate + nadh NADH + h H+  (CYTOPLASMIC)

13. O-Phospho-L-serine+2-Oxoglutarate<=>3-Phosphonooxypyruvate+L-Glutamate (R04173_C4__cytop)
   pser L O-Phospho-L-serine + akg 2-Oxoglutarate <-> 3php 3-Phosphonooxypyruvate + glu L L-Glutamate  (CYTOPLASMIC)

14. Glycine+Lipoylprotein<=>S-Aminomethyldihydrolipoylprotein+CO2 (R03425_C4__cytop)
   gly Glycine + lpro Lipoylprotein <-> co2 CO2 + alpro S-Aminomethyldihydrolipoylprotein  (CYTOPLASMIC)

15. S-Aminomethyldihydrolipoylprotein+Tetrahydrofolate<=>Dihydrolipoylprotein+5,10-Methylenetetrahydrofolate+Ammonia (R04125_C4__cytop)
   thf Tetrahydrofolate + alpro S-Aminomethyldihydrolipoylprotein <-> mlthf 5,10-Methylenetetrahydrofolate + nh4 Ammonia + dhlpro Dihydrolipoylprotein  (CYTOPLASMIC)

16. 5,10-Methylenetetrahydrofolate+Glycine+H2O<=>Tetrahydrofolate+L-Serine (R00945_C4__cytop)
   mlthf 5,10-Methylenetetrahydrofolate + gly Glycine + H2O <-> ser L L-Serine + thf Tetrahydrofolate  (CYTOPLASMIC)

17. L-Serine+Indoleglycerolphosphate<=>L-Tryptophan+D-Glyceraldehyde3-phosphate+H2O (R02722_C4__cytop)
   ser L L-Serine + 3ig3p_Indoleglycerol phosphate_C11H14NO6P <-> g3p_D-Glyceraldehyde 3-phosphate_C3H7O6P + trp L L-Tryptophan + H2O  (CYTOPLASMIC)

18. CDP-diacylglycerol+L-Serine<=>CMP+Phosphatidylserine (R01800_C4__cytop)
   cdpdag cho CDP-diacylglycerol C14H19N3O15P2(P2C18H32N4O12) + ser L L-Serine <-> ps cho Phosphatidylserine C8H12NO10P(P2C18H32N4O12) + cmp CMP  (CYTOPLASMIC)

19. O-Phospho-L-serine+H2O=>L-Serine+Orthophosphate (R00582_C4__cytop)
   pser L O-Phospho-L-serine + H2O -> ser L L-Serine + pi Orthophosphate  (CYTOPLASMIC)

20. Succinyl-CoA+Glycine=>5-Aminolevulinate+CoA+CO2 (R00830_C4__cytop)
   succoa Succinyl-CoA + gly Glycine -> coa CoA + co2 CO2 + 5aop 5-Aminolevulinate  (CYTOPLASMIC)

21. ATP+L-Homoserine<=>ADP+O-Phospho-L-homoserine (R01771_C4__cytop)
   hom L L-Homoserine + atp ATP <-> adp ADP + phom O-Phospho-L-homoserine  (CYTOPLASMIC)

22. O-Phospho-L-homoserine+H2O=>L-Threonine+Orthophosphate (R01466_C4__cytop)
   H2O + phom O-Phospho-L-homoserine -> thr L L-Threonine + pi Orthophosphate  (CYTOPLASMIC)